726.440 (emmamglass/Bacterial_Pathogens_GENRE_Database), a genome-scale metabolic model of Haemophilus haemolyticus: subsystems with one or two reactions
The model file names no subsystems; reactions are grouped by the subsystem or pathway that their identifiers have in BiGG, VMH, KEGG or MetaCyc, so a group may be only a fragment of its pathway.
Identifiers like snl:BJD96_00590 are KEGG genes, often of other species, which seem to stand in for this genome's matching genes.

Carotenoid biosynthesis
- 4,4'-Diaponeurosporenic acid → Glycosyl-4,4'-diaponeurosporenoate in the cytosol. 4,4'-diaponeurosporenoate glucosyltransferase (EC 2.4.1.-), encoded by snl:BJD96_00590.

cyanate degradation
- H+ + H2CO3 ⇌ H2O + CO2 in the cytosol. Carbonic acid hydro-lyase (EC 4.2.1.1), encoded by hay:C3V42_00240 or sur:STAUR_2177.

Pentose and glucuronate interconversions
- D-Lyxulose + ATP ⇌ D-Xylulose5-phosphate + ADP + H+ in the cytosol. Xylulokinase (EC 2.7.1.17), encoded by tep:TepRe1_2052 or elm:ELI_1592.
- UTP + Glucose-1-phosphate ⇌ PPi + UDP-glucose in the cytosol. GALU (EC 2.7.7.9), encoded by hia:H733_1635.

enterobacterial common antigen biosynthesis
- UDP-N-acetylglucosamine + Undecaprenylphosphate ⇌ UMP + Undecaprenyl diphospho N-acetyl-glucosamine in the cytosol. Udp-N-Acetyl-D-Glucosamine:Undecaprenyl-Phosphate N-Acetyl-D-Glucosamine Phosphotransferase (EC 2.7.8.33), encoded by gur:Gura_3046 or hhz:NCTC10839_01181.

molybdenum cofactor biosynthesis
- Molybdopterin + ATP ⇌ 5'-O-{[({[(5aR,8R,9aR)-2-amino-4-oxo-6-sulfanyl-7-sulfido-3,5,5a,8,9a,10-hexahydro-4H-pyrano[3,2-g]pteridin-8-yl]methoxy}phosphinato)oxy]phosphinato}adenosine + PPi in the cytosol. ATP:molybdopterin adenylyltransferase (EC 2.7.7.75), encoded by hin:HI0336 or rpne:NCTC8284_03738.
- Molybdate + H+ + 5'-O-{[({[(5aR,8R,9aR)-2-amino-4-oxo-6-sulfanyl-7-sulfido-3,5,5a,8,9a,10-hexahydro-4H-pyrano[3,2-g]pteridin-8-yl]methoxy}phosphinato)oxy]phosphinato}adenosine ⇌ Mo-molybdopterin + H2O + AMP in the cytosol. Adenylyl-Molybdopterin:Molybdate Molybdate Transferase (Amp-Forming) (EC 2.10.1.1), encoded by asr:WL1483_2535 or iva:Isova_2221 or aai:AARI_04680 or hhz:NCTC10839_01555 or masw:AM586_22585.

Styrene degradation
- Acrylamide + H2O → Acrylate + NH3 in the cytosol. Acrylamidase (EC 3.5.1.4), encoded by vei:Veis_0353 or lagg:B0E33_10030.

pyruvate fermentation to acetate and lactate I
- NAD + CoA + Pyruvate ⇌ NADH + CO2 + Acetyl-CoA in the cytosol. Pyruvate Dehydrogenase (EC 1.2.1.-, 1.2.1.M10, 1.2.4.1), encoded by hay:C3V42_01135 or hhz:NCTC10839_01703 or hay:C3V42_01130 or spho:C3E99_02635.

base-degraded thiamine salvage
- NH3 + Toxopyrimidine → (4-amino-2-methylpyrimidin-5-yl)methanaminium + H2O + H+ in the cytosol. 4-amino-5-aminomethyl-2-methylpyrimidine aminohydrolase (EC 3.5.99.2), encoded by hhz:NCTC10839_00157.

C5-Branched dibasic acid metabolism
- Itaconate + ATP + CoA ⇌ Itaconyl-CoA + ADP + Phosphate in the cytosol. Itaconate--CoA ligase (ADP-forming) (EC 6.2.1.5), encoded by hhz:NCTC10839_01738 or hhz:NCTC10839_01739.

Sphingolipid metabolism
- Sulfatide + H2O ⇌ Sulfate + Cerebroside + H+ in the cytosol. Sulfatide sulfohydrolase (EC 3.1.6.1, 3.1.6.8), encoded by vir:X953_15095 or hrr:HZS55_14625 or pcay:FRD00_07775.
- Cerebroside + 5-acetamido-3,5-dideoxy-D-glycero-beta-D-galacto-non-2-ulopyranosonate ⇌ GM4 + H2O in the cytosol. Acylneuraminyl hydrolase (EC 3.2.1.18), encoded by ooi:A6A10_02535.

Steroid hormone biosynthesis
- Estrone 3-sulfate + H2O → Estrone + Sulfate + H+ in the cytosol. Estrone 3-sulfate sulfohydrolase (EC 3.1.6.1, 3.1.6.2), encoded by vir:X953_15095 or hrr:HZS55_14625 or pcay:FRD00_07775.

glycerol degradation V
- Glycerone + Phosphoenolpyruvate → Glycerone-phosphate + Pyruvate in the cytosol. Phosphoenolpyruvate:glycerone phosphotransferase (EC 2.7.1.121), encoded by lxx:Lxx09890 or parr:EOJ32_14045.

Toluene degradation
- Toluol + NADPH + O2 + H+ → o-Cresol + H2O + NADP in the cytosol. Toluene,NADPH:oxogen oxidoreductase (2-hydroxylating) (EC 1.14.13.7), encoded by aql:BXU06_12775.
- NADPH + O2 + H+ + o-Cresol → 3-Methylcatechol + H2O + NADP in the cytosol. o-Cresol,NADPH:oxogen oxidoreductase (2-hydroxylating) (EC 1.14.13.7), encoded by aql:BXU06_12775.

superpathway of cytosolic glycolysis (plants), pyruvate dehydrogenase and TCA cycle
- NAD + CoA + 2-Oxoglutarate ⇌ NADH + CO2 + Succinyl-CoA in the cytosol. 2-Oxoglutarate dehydrogenase complex (EC 1.2.1.M9, 1.2.4.2, 1.8.1.4), encoded by hhz:NCTC10839_01703 or hay:C3V42_00995 or hhz:NCTC10839_01214 or spho:C3E99_02635.

ribose phosphorylation
- Ribose ⇌ beta-D-Ribofuranose in the cytosol. D-Ribose Pyranase (EC 5.-.-.-, 5.4.99.-, 5.4.99.62), encoded by hit:NTHI0629.

Phenylpropanoid biosynthesis
- beta-D-Glucosyl-2-coumarinate + H2O ⇌ 2-Coumarinate + beta-D-Glucose in the cytosol. Beta-D-Glucosyl-2-Coumarinate Glucohydrolase (EC 3.2.1.21), encoded by noa:BKM31_32915 or now:GBF35_11770.

Carbon fixation in photosynthetic organisms
- D-fructose-6-phosphate + Glyceraldehyde3-phosphate ⇌ D-Xylulose5-phosphate + D-Erythrose4-phosphate in the cytosol. Transketolase, Putative (EC 2.2.1.1), encoded by hhz:NCTC10839_00737.
- Glycerone-phosphate + D-Erythrose4-phosphate ⇌ Sedoheptulose 1,7-bisphosphate in the cytosol. Sedoheptulose 1,7-Bisphosphate D-Glyceraldehyde-3-Phosphate-Lyase (EC 4.1.2.-, 4.1.2.13), encoded by hay:C3V42_04845.

Drug metabolism - cytochrome P450
- Aldophosphamide + GSH ⇌ 4-Glutathionyl cyclophosphamide + H2O in the cytosol. 4-Glutathionyl Cyclophosphamide Hydrolase (EC 2.5.1.18), encoded by calo:Cal7507_4477.

Kdo transfer to lipid IVA III (Chlamydia)
- CMP-KDO + kdo2-lipid iva ⇌ Kdo3-lipid IVA + CMP + H+ in the cytosol. Cmp-3-Deoxy-D-Manno-Oct-2-Ulosonate:(Kdo)2-Lipid Iva 3-Deoxy-D-Manno-Oct-2-Ulosonate Transferase [(2->8) Glycosidic Bond-Forming] (EC 2.4.99.14), encoded by hhz:NCTC10839_00551 or hor:Hore_18890 or hhl:Halha_2401.

Caprolactam degradation
- N-Cyclohexylformamide + H+ ⇌ Cyclohexyl isocyanide + H2O in the cytosol. N-cyclohexylformamide hydro-lyase (EC 4.2.1.103), encoded by htr:EPV75_06285.
- 2-Oxepanone + H2O → 6-Hydroxyhexanoate + H+ in the cytosol. epsilon-Caprolactone lactonohydrolase (EC 3.1.1.-, 3.1.1.17), encoded by kphy:AOZ06_24390.

Fatty Acid Degradation
- Crotonyl-CoA + H2O ⇌ (S)-3-Hydroxybutyryl-CoA in the cytosol. Probable Enoyl-Coa Hydratase/Isomerase (EC 4.2.1.-, 4.2.1.17, 4.2.1.55), encoded by dex:HWD60_13890.

beta-Alanine metabolism
- 3-Hydroxypropanoyl-CoA ⇌ Acrylyl-CoA + H2O in the cytosol. 3-Hydroxypropionyl-CoA hydro-lyase (EC 4.2.1.116, 4.2.1.17), encoded by dex:HWD60_13890.
- H+ + Malonyl-CoA → CO2 + Acetyl-CoA in the cytosol. Malonyl-CoA Decarboxylase (EC 4.1.1.9), encoded by sme:SMa0151.

unsaturated, even numbered fatty acid beta-oxidation
- 3-Hydroxybutanoyl-CoA ⇌ H2O + Crotonyl-CoA in the cytosol. Atech2 (EC 4.2.1.119, 4.2.1.17, 4.2.1.55), encoded by dex:HWD60_13890.

superpathway of seleno-compound metabolism
- O-Acetyl-L-serine + Selenide ⇌ Acetate + Selenocysteine in the cytosol. O3-Acetyl-L-serine acetate-lyase (adding hydrogen sulfide) (EC 2.5.1.47), encoded by hip:CGSHiEE_06545 or pfla:Pflav_073950.

Biosynthesis of unsaturated fatty acids
- 3-Oxostearoyl-CoA + NADPH + H+ ⇌ 3-Hydroxystearoyl-CoA + NADP in the cytosol. rxn07573 (EC 1.1.1.-), encoded by hhz:NCTC10839_01835.

superpathway of (Kdo)2-lipid A biosynthesis
- D-Ribulose5-phosphate ⇌ D-Arabinose5-phosphate in the cytosol. D-Arabinose-5-Phosphate Aldose-Ketose-Isomerase (EC 5.3.1.13), encoded by hhz:NCTC10839_01611.

D-Alanine metabolism
- L-Alanine ⇌ D-Alanine in the cytosol. ALAR (EC 5.1.1.1), encoded by hay:C3V42_00850.
- ATP + 2 D-Alanine → ADP + Phosphate + H+ + Ala-Ala in the cytosol. ALAALAr (EC 6.3.2.4), encoded by hhz:NCTC10839_01093.

Penicillin and cephalosporin biosynthesis
- Penam + H2O ⇌ Penicilloic acid + H+ in the cytosol. Penicillin hydrolase (EC 3.5.2.6), encoded by ada:A5CPEGH6_06590.

Xylene degradation
- 2-Hydroxy-5-methyl-cis,cis-muconate ⇌ 2-Oxo-5-methyl-cis-muconate in the cytosol. 2-Hydroxy-5-Methyl-Cis,Cis-Muconate 2-Oxo-5-Methyl-Cis-Muconate Isomerase (EC 5.3.2.-), encoded by byi:BYI23_B008580.

Biosynthesis of ansamycins
- Aminofructose 6-phosphate + ribose-5-phosphate ⇌ Iminoerythrose 4-phosphate + Sedoheptulose7-phosphate in the cytosol. 1-deoxy-1-imino-D-erythrose 4-phosphate synthase (EC 2.2.1.1), encoded by hhz:NCTC10839_00737.

Zeatin biosynthesis
- tRNA + DMAPP ⇌ tRNA containing 6-isopentenyladenosine + PPi in the cytosol. delta2-isopentenyl-diphosphate:tRNA isopentenyltransferase (EC 2.5.1.75), encoded by hik:HifGL_001568.

lovastatin biosynthesis
- 11 NADPH + S-Adenosyl-L-methionine + Acetyl-CoA + 18 H+ + 8 Malonyl-CoA → Dihydromonacolin L + 6 H2O + 11 NADP + 9 CoA + 8 CO2 + S-Adenosyl-homocysteine in the cytosol. Acyl-Coa:Malonyl-Coa C-Acyltransferase (Decarboxylating, Oxoacyl- And Enoyl-Reducing, Thioester-Hydrolysing) (EC 2.3.1.161), no gene assigned.

indolmycin biosynthesis
- Pyruvate + L-Tryptophan → L-Alanine in the cytosol. rxn46162_c (EC 2.6.1.99), no gene assigned.

superpathway of coenzyme A biosynthesis III (mammals)
- ADP + H+ → ATP + PAN in the cytosol. type III pantothenate kinase (EC 2.7.1.33), no gene assigned.

reactive oxygen species degradation
- 2 H2O → H2O2 + 2 GSH in the cytosol. rxn48170_c (EC 1.11.1.9), no gene assigned.

oleate biosynthesis III (cyanobacteria)
- Glycerol-3-phosphate + Stearoyl-[acyl-carrier protein] ⇌ ACP + 1-octadecanoyl-sn-glycerol 3-phosphate in the cytosol. glycerol-3-phosphate acyltransferase (C18:0), no gene assigned.